Pyrimidine synthesis in Parabacteroides sp HGS0025
Subsystem of AGORA2 Parabacteroides sp HGS0025, a genome-scale metabolic model of Parabacteroides sp HGS0025, version 2.01. It holds 18 reactions and 12 genes.
Reactions are grouped by the subsystem they have in other AGORA2 strains.

- 2 ATP + L-glutamine + H2O + Bicarbonate → 2 ADP + Carbamoyl phosphate + L-glutamate + 2 H+ + phosphate in the cytoplasm. Carbamoyl-Phosphate Synthase (Glutamine-Hydrolysing) (EC 6.3.5.5), encoded by (HMPREF1212_RS00680 or HMPREF1212_RS14295) and HMPREF1212_RS14300.
- L-aspartate + Carbamoyl phosphate → N-Carbamoyl-L-aspartate + H+ + phosphate in the cytoplasm. aspartate carbamoyltransferase (EC 2.1.3.2), encoded by HMPREF1212_RS12880 or HMPREF1212_RS12885.
- (S)-dihydroorotate + H2O ⇌ N-Carbamoyl-L-aspartate + H+ in the cytoplasm. Dihydroorotase (EC 3.5.2.3), encoded by HMPREF1212_RS13165.
- ATP + L-glutamine + H2O + UTP → ADP + CTP + L-glutamate + 2 H+ + phosphate in the cytoplasm. CTP Synthase (Glutamine) (EC 6.3.4.2), encoded by HMPREF1212_RS16220.
- (S)-dihydroorotate + NAD+ ⇌ H+ + NADH + Orotate in the cytoplasm. dihydoorotic acid dehydrogenase NAD, encoded by HMPREF1212_RS11670 or HMPREF1212_RS11665.
- Orotate + 5-Phospho-alpha-D-ribose 1-diphosphate → Orotidine 5-phosphate + Diphosphate in the cytoplasm. Orotidine-5-phosphate pyrophosphate phosphoribosyltransferase (EC 2.4.2.10), encoded by HMPREF1212_RS02150.
- H+ + Orotidine 5-phosphate → CO2 + UMP in the cytoplasm. Orotidine-5-Phosphate Decarboxylase (EC 4.1.1.23), encoded by HMPREF1212_RS25490.
- Cytidine + dCTP → CMP + dCDP + H+ in the cytoplasm. cytidine kinase (dCTP:Cytidine) (EC 2.7.1.48), encoded by HMPREF1212_RS22685.
- Cytidine + dUTP → CMP + dUDP + H+ in the cytoplasm. cytidine kinase (dUTP:Cytidine) (EC 2.7.1.48), encoded by HMPREF1212_RS22685.
- Cytidine + dATP → CMP + dADP + H+ in the cytoplasm. cytidine kinase (dATP:Cytidine) (EC 2.7.1.48), encoded by HMPREF1212_RS22685.
- Cytidine + dGTP → CMP + dGDP + H+ in the cytoplasm. cytidine kinase (dGTP:Cytidine) (EC 2.7.1.48), encoded by HMPREF1212_RS22685.
- Cytidine + dTTP → CMP + dTDP + H+ in the cytoplasm. cytidine kinase (dTTP:Cytidine) (EC 2.7.1.48), encoded by HMPREF1212_RS22685.
- Uridine + UTP → H+ + UDP + UMP in the cytoplasm. uridine kinase (UTP:Uridine) (EC 2.7.1.48), encoded by HMPREF1212_RS22685.
- dCTP + Uridine → dCDP + H+ + UMP in the cytoplasm. uridine kinase (dCTP:Uridine) (EC 2.7.1.48), encoded by HMPREF1212_RS22685.
- dUTP + Uridine → dUDP + H+ + UMP in the cytoplasm. uridine kinase (dUTP:Uridine) (EC 2.7.1.48), encoded by HMPREF1212_RS22685.
- dATP + Uridine → dADP + H+ + UMP in the cytoplasm. uridine kinase (dATP:Uridine) (EC 2.7.1.48), encoded by HMPREF1212_RS22685.
- dGTP + Uridine → dGDP + H+ + UMP in the cytoplasm. uridine kinase (dGTP:Uridine) (EC 2.7.1.48), encoded by HMPREF1212_RS22685.
- dTTP + Uridine → dTDP + H+ + UMP in the cytoplasm. uridine kinase (dTTP:Uridine) (EC 2.7.1.48), encoded by HMPREF1212_RS22685.